Reactions with no subsystem in Bacillus atrophaeus 1942
Subsystem of AGORA2 Bacillus atrophaeus 1942, a genome-scale metabolic model of Bacillus atrophaeus 1942, version 2.01. It holds 27 reactions and 50 genes.

- ADP [cytosol] + 4 proton [extracellular space] + hydrogenphosphate [cytosol] => ATP [cytosol] + Water [cytosol] + 3 proton [cytosol]. ATP synthase (four protons for one ATP) (EC 3.6.3.14), encoded by unknown gene and BATR1942_RS15690 and unknown gene and BATR1942_RS15695 and BATR1942_RS15685 and BATR1942_RS15715 and BATR1942_RS15680 and unknown gene and BATR1942_RS15675.
- 2 proton [cytosol] + 0.5 O2 [cytosol] + Ubiquinol-8 [cytosol] => Water [cytosol] + 2 proton [extracellular space] + Ubiquinone-8 [cytosol]. cytochrome oxidase bd (ubiquinol-8: 2 protons) (EC 1.10.3.14), encoded by 720555.4.2666_17.peg or 720555.4.2667_19.peg or 720555.4.3532_19.peg or 720555.4.3533_17.peg.
- 4 proton [cytosol] + Menaquinol 7 [cytosol] + 0.5 O2 [cytosol] => Water [cytosol] + 4 proton [extracellular space] + Menaquinone 7 [cytosol]. menaquinol oxidase (7:2 protons) (EC 1.10.3.12), encoded by BATR1942_RS16285 and BATR1942_RS16290 and BATR1942_RS16280 and BATR1942_RS16295.
- 2 Ferricytochrome c [cytosol] + proton [cytosol] + Menaquinol 7 [cytosol] <=> 2 Ferrocytochrome C [cytosol] + 3 proton [extracellular space] + Menaquinone 7 [cytosol]. Cytochrome-c reductase (menaquinol 7: 3 protons) (EC 1.10.2.2), encoded by BATR1942_RS08625 and BATR1942_RS08635 and BATR1942_RS08630.
- 2 Ferrocytochrome C + 2 proton + 0.5 O2 => 2 Ferricytochrome c + Water in the cytosol. cytochrome-c oxidase (2 protons) (EC 1.9.3.1), encoded by BATR1942_RS05035 or BATR1942_RS05050 or BATR1942_RS05040 or BATR1942_RS05045.
- 2 Ferrocytochrome C [cytosol] + 6 proton [cytosol] + 0.5 O2 [cytosol] => 2 Ferricytochrome c [cytosol] + Water [cytosol] + 4 proton [extracellular space]. cytochrome-c oxidase (H+/e- = 2) (EC 1.9.3.1), encoded by BATR1942_RS05050 and BATR1942_RS05040 and BATR1942_RS05045 and BATR1942_RS05035.
- Reduced FMN + Isethionic acid + O2 => FMN + glycolaldehyde + Water + proton + Sulfite in the cytosol. FMNH2-dependent monooxygenase (EC 1.14.14.5), encoded by WP_013390448.1 or BATR1942_RS01995.
- Reduced FMN + methanesulfonate + O2 => formaldehyde + FMN + Water + proton + Sulfite in the cytosol. FMNH2-dependent monooxygenase (methanesulfonate) (EC 1.14.14.34, 1.14.14.5, 1.14.14.), encoded by WP_013390448.1 or BATR1942_RS01995.
- ethanesulfonate + Reduced FMN + O2 => Acetaldehyde + FMN + Water + proton + Sulfite in the cytosol. FMNH2-dependent monooxygenase (ethanesulfonate), encoded by BATR1942_RS01995 or WP_013390448.1.
- butanesulfonate + Reduced FMN + O2 => Butanal + FMN + Water + proton + Sulfite in the cytosol. FMNH2-dependent monooxygenase (butanesulfonate) (EC 1.14.14.5), encoded by WP_013390448.1 or BATR1942_RS01995.
- Reduced FMN + hexanesulfonate + O2 => FMN + Water + proton + hexanal + Sulfite in the cytosol. FMN-dependent monooxygenase (hexanesulfonate), encoded by BATR1942_RS01995 or WP_013390448.1.
- Reduced FMN + O2 + sulfoacetate => FMN + glyoxylate + Water + proton + Sulfite in the cytosol. FMNH2-dependent monooxygenase (sulfoacetate), encoded by BATR1942_RS01995 or WP_013390448.1.
- 2 Fe2+ + proton + Nicotinamide adenine dinucleotide <=> 2 Fe3+ + Nicotinamide adenine dinucleotide - reduced in the cytosol. Fe2 NAD oxidoreductase, encoded by BATR1942_RS12470 or BATR1942_RS13790.
- 0.0030965 10-Formyltetrahydrofolate + 0.0030965 2-Demethylmenaquinone 8 + 0.0030965 5-Methyltetrahydrofolate + 0.0030965 acyl carrier protein + 0.025011 Peptidoglycan polymer (n subunits) + 0.0030965 Adenosylcobalamin + 0.42793 L-alanine + 0.0030965 S-Adenosyl-L-methionine + 0.2467 L-arginine + 0.20083 L-asparagine + 0.20083 L-aspartate + 40.1102 ATP + 0.0030965 calcium(2+) + 0.0030965 Chloride + 0.010648 cardiolipin (tetraoctadecanoyl, n-C18:0) + 0.010648 cardiolipin (14-methyl-hexadecanoyl, anteiso-C17) + 0.010648 cardiolipin (15-methyl-hexadecanoyl, iso-C17) + 0.0030965 Coenzyme A + 0.0030965 Co2+ + 0.084104 CTP + 0.0030965 Cu2+ + 0.076147 L-cysteine + 0.018201 dATP + 0.013843 dCTP + 0.013843 dGTP + DNA replication + 0.018201 dTTP + 0.0030965 Flavin adenine dinucleotide oxidized + 0.0030965 Fe2+ + 0.0030965 Fe3+ + 0.21909 L-glutamine + 0.21909 L-glutamate + 0.50987 Glycine + 0.001806 glycerol teichoic acid (n=45), linked, unsubstituted + 0.001806 glycerol teichoic acid (n=45), linked, D-ala substituted + 0.001806 glycerol teichoic acid (n=45), linked, glucose substituted + 0.0030965 Reduced glutathione + 0.13541 GTP + 35.5403 Water + 0.079264 L-histidine + 0.2418 L-isoleucine + 0.0030965 potassium + 0.37539 L-leucine + 0.28544 L-lysine + 0.1278 L-methionine + 0.0030965 magnesium + 0.0030965 Mn2+ + 0.0030965 Menaquinone 8 + 0.0030965 Nicotinamide adenine dinucleotide + 0.0030965 Nicotinamide adenine dinucleotide phosphate + 0.010648 phosphatidylethanolamine (dioctadecanoyl, n-C18:0) + 0.010648 Phosphatidylethanolamine (14-methyl-hexadecanoyl, anteiso-C17) + 0.010648 Phosphatidylethanolamine (15-methyl-hexadecanoyl, iso-C17) + 0.010648 Phosphatidylglycerol (dioctadecanoyl, n-C18:0) + 0.010648 Phosphatidylglycerol (14-methyl-hexadecanoyl, anteiso-C17) + 0.010648 Phosphatidylglycerol (15-methyl-hexadecanoyl, iso-C17) + 0.15452 L-phenylalanine + 0.0030965 Protoheme + 0.18435 L-proline + Protein biosynthesis + 0.0030965 Putrescine + 0.0030965 Pyridoxal 5-phosphate + 0.0030965 Ubiquinone-8 + 0.0030965 Riboflavin + RNA transcription + 0.17946 L-serine + 0.0030965 Siroheme + 0.0030965 sulfate + 0.0030965 Spermidine + 0.001885 minor teichoic acid (acetylgalactosamine glucose phosphate, n=30) + 0.001806 teichuronic acid (GlcA + GalNac, 45 repeating unit) + 0.0030965 5,6,7,8-Tetrahydrofolate + 0.0030965 Thiamine diphosphate + 0.21107 L-threonine + 0.047202 L-tryptophan + 0.12068 L-tyrosine + 0.025011 Undecaprenyl diphosphate + 0.001806 UDP-D-glucuronate + 0.090832 UTP + 0.35223 L-valine + 0.0030965 Zinc => 0.025011 Peptidoglycan polymer (n-1 subunits) + 40 ADP + 0.0030965 apoprotein + Produced biomass + 0.0030965 Cobinamide + 0.0030965 5,6-Dimethylbenzimidazole + 40 proton + 39.9969 hydrogenphosphate + 0.48461 Diphosphate in the cytosol. bio1, no gene assigned.
- proton + Nicotinamide adenine dinucleotide - reduced + Riboflavin => Nicotinamide adenine dinucleotide + Reduced riboflavin in the cytosol. flavin reductase (NAD) (EC 1.5.1.36, 1.5.1.41), encoded by BATR1942_RS09910.
- Reduced ferredoxin + Nicotinamide adenine dinucleotide phosphate <=> Oxidized ferredoxin + proton + Nicotinamide adenine dinucleotide phosphate - reduced in the cytosol. ferredoxin oxidoreductase (EC 1.18.1.2), encoded by WP_003328055.1 or WP_010789819.1.
- Hydrogen [cytosol] + 2 proton [cytosol] + Ubiquinone-8 [cytosol] => 2 proton [extracellular space] + Ubiquinol-8 [cytosol]. hydrogenase (ubiquinone-8: 2 protons) (EC 1.12.99.6), encoded by (AAHT65_RS00980 [WP_003324933.1] or WP_003326327.1 or BATR1942_RS16615 or BATR1942_RS12510) and unknown genes.
- proton + Nicotinamide adenine dinucleotide - reduced + Ubiquinone-8 => Nicotinamide adenine dinucleotide + Ubiquinol-8 in the cytosol. NADH dehydrogenase (ubiquinone-8 ) (EC 1.6.5.3), encoded by (BATR1942_RS13360 or WP_013390645.1 or WP_003327101.1 or BATR1942_RS13325 or BATR1942_RS03705) or BATR1942_RS18870.
- 2-Demethylmenaquinone 8 + proton + Nicotinamide adenine dinucleotide - reduced => 2-Demethylmenaquinol 8 + Nicotinamide adenine dinucleotide in the cytosol. NADH dehydrogenase (demethylmenaquinone-8 & 0 protons) (EC 1.6.5.3), encoded by (BATR1942_RS13325 or BATR1942_RS03705 or WP_003327101.1 or BATR1942_RS13360 or WP_013390645.1) or BATR1942_RS18870.
- 2 proton [cytosol] + Nitrate [cytosol] + Ubiquinol-8 [cytosol] => Water [cytosol] + 2 proton [extracellular space] + Nitrite [cytosol] + Ubiquinone-8 [cytosol]. Nitrate reductase (Ubiquinol-8) (EC 1.7.99.4), encoded by 720555.4.3372_3.peg or 720555.4.3373_4.peg or 720555.4.3374_2.peg or 720555.4.3375_1.peg.
- 5 proton + 3 Nicotinamide adenine dinucleotide - reduced + Nitrite => 2 Water + 3 Nicotinamide adenine dinucleotide + Ammonium in the cytosol. nitrite Reductase (NADH) (EC 1.7.1.15), encoded by 720555.4.4160_52.peg or 720555.4.4161_49.peg.
- 5 proton + 3 Nicotinamide adenine dinucleotide phosphate - reduced + Nitrite => 2 Water + 3 Nicotinamide adenine dinucleotide phosphate + Ammonium in the cytosol. Nitrite reductase (NADP) (EC 1.7.1.4), encoded by 720555.4.4160_52.peg or 720555.4.4161_49.peg.
- Glycerol 3-phosphate + Chinone <=> Dihydroxyacetone phosphate + Hydroquinone in the cytosol. sn-glycerol 3-phosphate:quinone oxidoreductase, encoded by WP_004429747.1 or WP_003327831.1.
- 4 proton [cytosol] + Menaquinol 8 [cytosol] + 0.5 O2 [cytosol] => Water [cytosol] + 4 proton [extracellular space] + Menaquinone 8 [cytosol]. Cytochrome oxidase, proton pump (Menaquinol) (EC 1.10.3.12), encoded by 720555.4.1070_5.peg or 720555.4.1071_6.peg or 720555.4.1072_7.peg or 720555.4.1073_8.peg.
- proton + Menaquinone 8 + Nicotinamide adenine dinucleotide - reduced => Menaquinol 8 + Nicotinamide adenine dinucleotide in the cytosol. NADH dehydrogenase (menaquinone-8 & 0 protons) (EC 1.6.5.3), encoded by (BATR1942_RS13325 or BATR1942_RS03705 or WP_003327101.1 or WP_013390645.1 or BATR1942_RS13360) or BATR1942_RS18870.
- 2 proton [cytosol] + Menaquinol 8 [cytosol] + 0.5 O2 [cytosol] => Water [cytosol] + 2 proton [extracellular space] + Menaquinone 8 [cytosol]. cytochrome oxidase bd (menaquinol-8: 2 protons) (EC 1.10.3.12), encoded by 720555.4.2666_17.peg or 720555.4.2667_19.peg or 720555.4.3532_19.peg or 720555.4.3533_17.peg.
- 2 proton [cytosol] + Menaquinol 8 [cytosol] + Nitrate [cytosol] => Water [cytosol] + 2 proton [extracellular space] + Menaquinone 8 [cytosol] + Nitrite [cytosol]. Nitrate reductase (Menaquinol-8) (EC 1.7.99.4), encoded by 720555.4.3372_3.peg or 720555.4.3373_4.peg or 720555.4.3374_2.peg or 720555.4.3375_1.peg.